Glutathione metabolism - Cutibacterium acnes 266
KEGG pathway paw00480
Organism: Cutibacterium acnes 266 (Prokaryotes > Bacteria > Actinomycetota > Cutibacterium)
Derived from the reference map by orthology, which does not show that the pathway is active here.
Class: Metabolism > Metabolism of other amino acids

[Reactions]
- 5-Oxoproline => L-Glutamate. ATP + 5-Oxoproline + 2 H2O <=> ADP + Orthophosphate + L-Glutamate (R00251, EC 3.5.2.9). Catalysed by 5-oxoprolinase (ATP-hydrolysing) subunit A: PAZ_c03030.
- Cys-Gly => Glycine + L-Cysteine. Cys-Gly + H2O <=> L-Cysteine + Glycine (R00899, EC 3.4.11.1, 3.4.11.2). Catalysed by leucyl aminopeptidase: pepA (PAZ_c07420); aminopeptidase N: pepN2 (PAZ_c20670), pepN1 (PAZ_c16850).
- R-S-Cysteinylglycine => S-Substituted L-cysteine + Glycine. R-S-Cysteinylglycine + H2O <=> S-Substituted L-cysteine + Glycine (R04951, EC 3.4.11.1, 3.4.11.2). Catalysed by leucyl aminopeptidase: pepA; aminopeptidase N: pepN2, pepN1.
- NADP+ => NADPH. Isocitrate + NADP+ <=> 2-Oxoglutarate + CO2 + NADPH + H+ (R00267, EC 1.1.1.42). Catalysed by isocitrate dehydrogenase: icd (PAZ_c18100).
- NADP+ => NADPH. 6-Phospho-D-gluconate + NADP+ <=> D-Ribulose 5-phosphate + CO2 + NADPH + H+ (R01528, EC 1.1.1.44). Catalysed by 6-phosphogluconate dehydrogenase: gnd (PAZ_c16870).
- NADP+ => NADPH. beta-D-Glucose 6-phosphate + NADP+ <=> D-Glucono-1,5-lactone 6-phosphate + NADPH + H+ (R02736, EC 1.1.1.363, 1.1.1.49). Catalysed by glucose-6-phosphate 1-dehydrogenase: zwf (PAZ_c16510).
